Retinol metabolism in Lactiplantibacillus plantarum
Subsystem of Lactobacillus plantarum strain NAB2 (Tjmoutinho/Lactobacillus), a genome-scale metabolic model of Lactiplantibacillus plantarum. It holds 4 reactions and 6 genes.
The model file names no subsystems; reactions are grouped by the subsystem or pathway that their identifiers have in BiGG, VMH, KEGG or MetaCyc, so a group may be only a fragment of its pathway.

- Palmitoyl-CoA + Retinol <-> CoA + Retinol palmitate in the cytosol. Palmitoyl-CoA:retinol O-acyltransferase (EC 2.3.1.76), encoded by 1590_._200_._peg_._1956.
- Retinol + Acyl-CoA <-> CoA + H+ + Retinyl ester in the cytosol. Acyl-CoA:retinol O-acyltransferase (EC 2.3.1.76), encoded by 1590_._200_._peg_._1956.
- NAD + Retinol <-> NADH + H+ + Retinal in the cytosol. Retinol:NAD+ oxidoreductase (EC 1.1.1.1, 1.1.1.105), encoded by 1590_._200_._peg_._2527 or 1590_._200_._peg_._314 or 1590_._200_._peg_._3491 or 1590_._200_._peg_._547 or 1590_._200_._peg_._765.
- Palmitoyl-CoA + 11-cis-Retinol <-> CoA + 11-cis-Retinyl palmitate in the cytosol. Palmitoyl-CoA:retinol O-acyltransferase (EC 2.3.1.76), encoded by 1590_._200_._peg_._1956.

Genes: 1590_._200_._peg_._1956, 1590_._200_._peg_._2527, 1590_._200_._peg_._314, 1590_._200_._peg_._3491, 1590_._200_._peg_._547, 1590_._200_._peg_._765